One subsystem of C_beijerinckii_791 (DriesClose/Validation-PaRMMoSaHN), a genome-scale metabolic model of an organism or community that the file does not name: 13 reactions and 8 genes.

1. CTP: 2-C-Methyl-D-erythritol 4-phosphate cytidylyltransferase, EC 2.7.7.60
   CTP + 2-C-methyl-D-erythritol4-phosphate ⇌ PPi + 4--cytidine5-diphospho-2-C-methyl-D-erythritol  (cytosol)
   Genes: HFBJIN_00805

2. ATP:4-(Cytidine 5'-diphospho)-2-C-methyl-D-erythritol 2-phosphotransferase, EC 2.7.1.148
   ATP + 4--cytidine5-diphospho-2-C-methyl-D-erythritol → H+ + ADP + 2-phospho-4--cytidine5-diphospho-2-C-methyl-D-erythritol  (cytosol)
   Genes: HFBJIN_02250

3. 2-Phospho-4-(cytidine 5'-diphospho)-2-C-methyl-D-erythritol CMP-lyase (cyclizing), EC 4.6.1.12
   2-phospho-4--cytidine5-diphospho-2-C-methyl-D-erythritol → CMP + 2-C-methyl-D-erythritol2-4-cyclodiphosphate  (cytosol)
   Genes: HFBJIN_01505

4. 2C-methyl-D-erythritol 2,4 cyclodiphosphate dehydratase, EC 1.17.7.3
   H+ + NADH + 2-C-methyl-D-erythritol2-4-cyclodiphosphate → H2O + NAD + 1-Hydroxy-2-methyl-2-butenyl 4-diphosphate  (cytosol)
   Genes: HFBJIN_06730

5. isopentenyl-diphosphate:NAD(P)+ oxidoreductase, EC 1.17.7.4, 1.17.1.2
   H+ + NADPH + 1-Hydroxy-2-methyl-2-butenyl 4-diphosphate → H2O + NADP + Isopentenyldiphosphate  (cytosol)
   Genes: HFBJIN_13280

6. Isopentenyl-diphosphate delta3-delta2-isomerase, EC 5.3.3.2
   Isopentenyldiphosphate ⇌ DMAPP  (cytosol)
   Genes: HFBJIN_15970

7. 1-hydroxy-2-methyl-2-(E)-butenyl 4-diphosphate reductase (dmpp), EC 1.17.7.4, 1.17.1.2
   H2O + NAD + DMAPP → H+ + NADH + 1-Hydroxy-2-methyl-2-butenyl 4-diphosphate  (cytosol)
   Genes: HFBJIN_13280

8. dimethyallyl diphosphate:NADP+ oxidoreductase, EC 1.17.7.4, 1.17.1.2
   H+ + NADPH + 1-Hydroxy-2-methyl-2-butenyl 4-diphosphate → H2O + NADP + DMAPP  (cytosol)
   Genes: HFBJIN_13280

9. isopentenyl-diphosphate:NAD+ oxidoreductase, EC 1.17.7.4, 1.17.1.2
   H+ + NADH + 1-Hydroxy-2-methyl-2-butenyl 4-diphosphate → H2O + NAD + Isopentenyldiphosphate  (cytosol)
   Genes: HFBJIN_13280

10. (E)-4-hydroxy-3-methylbut-2-enyl-diphosphate synthase, EC 1.17.7.3
   2 H+ + 2-C-methyl-D-erythritol2-4-cyclodiphosphate + 2 Reducedferredoxin → H2O + 1-Hydroxy-2-methyl-2-butenyl 4-diphosphate + 2 Oxidizedferredoxin  (cytosol)
   Genes: HFBJIN_06730

11. 1-Deoxy-D-xylulose-5-phosphate pyruvate-lyase (carboxylating), EC 2.2.1.7, 4.1.3.37
   H+ + Pyruvate + Glyceraldehyde3-phosphate → CO2 + 1-deoxy-D-xylulose5-phosphate  (cytosol)
   Genes: HFBJIN_08795

12. 1-Deoxy-D-xylulose-5-phosphate isomeroreductase, EC 1.1.1.267
   NADP + 2-C-methyl-D-erythritol4-phosphate ⇌ H+ + NADPH + 1-deoxy-D-xylulose5-phosphate  (cytosol)
   Genes: HFBJIN_06720

13. Isopentenyl phosphate isomerase, EC 5.3.3.2
   Isopentenyl phosphate ⇌ DMAP  (cytosol)
   Genes: HFBJIN_15970

Genes: HFBJIN_15970, HFBJIN_00805, HFBJIN_02250, HFBJIN_08795, HFBJIN_01505, HFBJIN_06720, HFBJIN_13280, HFBJIN_06730

Subsystem: methylerythritol phosphate pathway I